One subsystem of AGORA2 Enterococcus faecium E0680, a genome-scale metabolic model of Enterococcus faecium E0680, version 2.01: 112 reactions and 18 genes.

1. 14-methyl-hexa-decanoyl-ACP[acyl-carrier-protein] transferase, EC 2.3.1.180
   14-methyl-hexa-decanoyl-ACP + Coenzyme A ⇌ acyl carrier protein + fa12coa,Anteiso-C17:0 CoA Anteisoheptadecanoyl-CoA  (cytosol)
   Genes: OGK_RS15130
   MetaNetX MNXR53361

2. 2-methylbutanoyl-CoA[acyl-carrier-protein] transferase, EC 2.3.1.180
   2-methylbutanoyl-CoA(4-) + acyl carrier protein ⇌ 2-methylbutanoyl-ACP,2-methylbutyryl-ACP + Coenzyme A  (cytosol)
   Genes: OGK_RS15130
   MetaNetX MNXR53357

3. 12-methyl-tetra-decanoyl-ACP[acyl-carrier-protein] transferase, EC 2.3.1.180
   12-methyl-tetra-decanoyl-ACP + Coenzyme A ⇌ acyl carrier protein + fa4coa,Anteiso-C15:0 CoA Anteisopentadecanoyl-CoA  (cytosol)
   Genes: OGK_RS15130
   MetaNetX MNXR53360

4. 2-methylpropionyl-CoA[acyl-carrier-protein] transferase, EC 2.3.1.180
   acyl carrier protein + isobutyryl-CoA(4-) ⇌ 2-methylpropionyl-ACP,isobutyryl-ACP + Coenzyme A  (cytosol)
   Genes: OGK_RS15130
   MetaNetX MNXR53359

5. 14-methyl-pentadecanoyl-ACP[acyl-carrier-protein] transferase, EC 2.3.1.180
   14-methyl-pentadecanoyl-ACP + Coenzyme A ⇌ acyl carrier protein + fa6coa,Iso-C16:0 CoA Isohexadecanoyl-CoA  (cytosol)
   Genes: OGK_RS15130
   MetaNetX MNXR53365

6. 15-methyl-hexa-decanoyl-ACP[acyl-carrier-protein] transferase, EC 2.3.1.180
   15-methyl-hexa-decanoyl-ACP + Coenzyme A ⇌ acyl carrier protein + fa11coa, Iso-C17:0 CoA Isoheptadecanoyl-CoA  (cytosol)
   Genes: OGK_RS15130
   MetaNetX MNXR53363

7. 13-methyl-tetra-decanoyl-ACP[acyl-carrier-protein] transferase, EC 2.3.1.180
   13-methyl-tetra-decanoyl-ACP + Coenzyme A ⇌ acyl carrier protein + fa3coa,Iso-C15:0 CoA Isopentadecanoyl-CoA  (cytosol)
   Genes: OGK_RS15130
   MetaNetX MNXR53362

8. 12-methyl-tridecanoyl-ACP[acyl-carrier-protein] transferase, EC 2.3.1.180
   12-methyl-tridecanoyl-ACP + Coenzyme A ⇌ acyl carrier protein + fa1coa,Iso-C14:0 CoA Isotetradecanoyl-CoA  (cytosol)
   Genes: OGK_RS15130
   MetaNetX MNXR53364

9. 3-methylbutanoyl-CoA[acyl-carrier-protein] transferase, EC 2.3.1.180
   acyl carrier protein + Isovaleryl-CoA ⇌ 3-methylbutanoyl-ACP,isovaleryl-ACP + Coenzyme A  (cytosol)
   Genes: OGK_RS15130
   MetaNetX MNXR53358

10. hexadecanoyl-ACP[acyl-carrier-protein] transferase, EC 2.3.1.180
   Coenzyme A + Palmitoyl-ACP (n-C16:0ACP) ⇌ acyl carrier protein + Palmitoyl-CoA (n-C16:0CoA)  (cytosol)
   Genes: OGK_RS15130
   MetaNetX MNXR78083

11. stearyl-ACP[acyl-carrier-protein] transferase, EC 2.3.1.180
   Coenzyme A + Octadecanoyl-ACP (n-C18:0ACP) ⇌ acyl carrier protein + Stearoyl-CoA (n-C18:0CoA)  (cytosol)
   Genes: OGK_RS15130
   MetaNetX MNXR53368

12. tetradecanoyl-ACP[acyl-carrier-protein] transferase, EC 2.3.1.180
   Coenzyme A + Myristoyl-ACP (n-C14:0ACP) ⇌ acyl carrier protein + Tetradecanoyl-CoA (n-C14:0CoA)  (cytosol)
   Genes: OGK_RS15130
   MetaNetX MNXR53366

13. myristoyl-1-acylglycerol-3-phosphate O-acyltransferase, EC 2.3.1.51
   1-tetradecanoyl-sn-glycerol 3-phosphate + Tetradecanoyl-CoA (n-C14:0CoA) → Coenzyme A + 1,2-ditetradecanoyl-sn-glycerol 3-phosphate  (cytosol)
   Genes: OGK_RS13765
   MetaNetX MNXR94333

14. CDP-diacylglycerol synthetase (n-C14:0), EC 2.7.7.41
   CTP + proton + 1,2-ditetradecanoyl-sn-glycerol 3-phosphate → CDP-1,2-ditetradecanoylglycerol + Diphosphate  (cytosol)
   Genes: OGK_RS08595
   MetaNetX MNXR82152

15. Phosphatidylglycerol synthase (n-C14:0), EC 2.7.8.5
   CDP-1,2-ditetradecanoylglycerol + Glycerol 3-phosphate → CMP + proton + Phosphatidylglycerophosphate (ditetradecanoyl, n-C14:0)  (cytosol)
   Genes: OGK_RS16450 or OGK_RS17340
   MetaNetX MNXR69693

16. stearoyl-1-acylglycerol-3-phosphate O-acyltransferase, EC 2.3.1.51
   1-octadecanoyl-sn-glycerol 3-phosphate + Stearoyl-CoA (n-C18:0CoA) → Coenzyme A + 1,2-dioctadecanoyl-sn-glycerol 3-phosphate  (cytosol)
   Genes: OGK_RS13765
   MetaNetX MNXR94334

17. CDP-diacylglycerol synthetase (n-C18:0), EC 2.7.7.41
   CTP + proton + 1,2-dioctadecanoyl-sn-glycerol 3-phosphate → CDP-1,2-dioctadecanoylglycerol + Diphosphate  (cytosol)
   Genes: OGK_RS08595
   MetaNetX MNXR82154

18. Phosphatidylglycerol synthase (n-C18:0), EC 2.7.8.5
   CDP-1,2-dioctadecanoylglycerol + Glycerol 3-phosphate → CMP + proton + Phosphatidylglycerophosphate (dioctadecanoyl, n-C18:0)  (cytosol)
   Genes: OGK_RS17340 or OGK_RS16450
   MetaNetX MNXR69698

19. phosphatidylglycerol phosphate phosphatase (n-C18:0), EC 3.1.3.27
   Water + Phosphatidylglycerophosphate (dioctadecanoyl, n-C18:0) → Phosphatidylglycerol (dioctadecanoyl, n-C18:0) + hydrogenphosphate  (cytosol)
   MetaNetX MNXR69686

20. stearoyl-cardiolipin synthase, EC 2.7.8.-
   2 Phosphatidylglycerol (dioctadecanoyl, n-C18:0) ⇌ cardiolipin (tetraoctadecanoyl, n-C18:0) + Glycerol  (cytosol)
   Genes: OGK_RS07650 or OGK_RS11465
   MetaNetX MNXR80555

21. myristoyl-cardiolipin synthase, EC 2.7.8.-
   2 Phosphatidylglycerol (ditetradecanoyl, n-C14:0) ⇌ cardiolipin (tetratetradecanoyl, n-C14:0) + Glycerol  (cytosol)
   Genes: OGK_RS07650 or OGK_RS11465
   MetaNetX MNXR94338

22. palmitoyl-cardiolipin synthase, EC 2.7.8.-
   2 Phosphatidylglycerol (dihexadecanoyl, n-C16:0) ⇌ cardiolipin (tetrahexadecanoyl, n-C16:0) + Glycerol  (cytosol)
   Genes: OGK_RS11465 or OGK_RS07650
   MetaNetX MNXR80553

23. anteisopentadecanoyl-cardiolipin synthase, EC 2.7.8.-
   2 Phosphatidylglycerol (12-methyl-tetradecanoyl, anteiso-C15) ⇌ cardiolipin (12-methyl-tetradecanoyl, anteiso-C15) + Glycerol  (cytosol)
   Genes: OGK_RS11465 or OGK_RS07650
   MetaNetX MNXR80560

24. anteisoheptadecanoyl-cardiolipin synthase, EC 2.7.8.-
   2 Phosphatidylglycerol (14-methyl-hexadecanoyl, anteiso-C17) ⇌ cardiolipin (14-methyl-hexadecanoyl, anteiso-C17) + Glycerol  (cytosol)
   Genes: OGK_RS07650 or OGK_RS11465
   MetaNetX MNXR80557

25. isotetradecanoyl-cardiolipin synthase, EC 2.7.8.-
   2 Phosphatidylglycerol (12-methyltridecanoyl, iso-C14) ⇌ cardiolipin (12-methyl-tridecanoyl, iso-C14) + Glycerol  (cytosol)
   Genes: OGK_RS07650 or OGK_RS11465
   MetaNetX MNXR80558

26. isopentadecanoyl-cardiolipin synthase, EC 2.7.8.-
   2 Phosphatidylglycerol (13-methyltetradecanoyl, iso-C15) ⇌ cardiolipin (13-methyl-tetradecanoyl, iso-C15) + Glycerol  (cytosol)
   Genes: OGK_RS07650 or OGK_RS11465
   MetaNetX MNXR80559

27. isohexadecanoyl-cardiolipin synthase, EC 2.7.8.-
   2 Phosphatidylglycerol (14-methylpentadecanoyl, iso-C16) ⇌ cardiolipin (14-methyl-pentadecanoyl, iso-C16) + Glycerol  (cytosol)
   Genes: OGK_RS11465 or OGK_RS07650
   MetaNetX MNXR80561

28. isoheptadecanoyl-cardiolipin synthase, EC 2.7.8.-
   2 Phosphatidylglycerol (15-methyl-hexadecanoyl, iso-C17) ⇌ cardiolipin (15-methyl-hexadecanoyl, iso-C17) + Glycerol  (cytosol)
   Genes: OGK_RS11465 or OGK_RS07650
   MetaNetX MNXR80556

29. Glycerol dehydrogenase, EC 1.1.1.6
   Glycerol + Nicotinamide adenine dinucleotide → glycerone + proton + Nicotinamide adenine dinucleotide - reduced  (cytosol)
   Genes: OGK_RS14575
   MetaNetX MNXR69172

30. Glycerol Kinase, EC 2.7.1.30
   ATP + Glycerol → ADP + Glycerol 3-phosphate + proton  (cytosol)
   Genes: OGK_RS17360
   Rhea 21647; KEGG R00847; MetaNetX MNXR100348

31. glycerol-3-phosphate acyltransferase (C12:0), EC 2.3.1.15
   Dodecanoyl-ACP (n-C12:0ACP) + Glycerol 3-phosphate → 1-acyl-sn-glycerol 3-phosphate(2-) + acyl carrier protein  (cytosol)
   Genes: OGK_RS11110 and OGK_RS12560
   MetaNetX MNXR55513

32. 1-tetradecanoyl-sn-glycerol 3-phosphate O-acyltransferase (n-C12:0), EC 2.3.1.51
   1-acyl-sn-glycerol 3-phosphate(2-) + Dodecanoyl-ACP (n-C12:0ACP) → acyl carrier protein + 1,2-didodecanoyl-sn-glycerol 3-phosphate  (cytosol)
   Genes: OGK_RS13765
   MetaNetX MNXR68311

33. CDP-diacylglycerol synthetase (n-C12:0), EC 2.7.7.41
   CTP + proton + 1,2-didodecanoyl-sn-glycerol 3-phosphate → CDP-1,2-didodecanoylglycerol + Diphosphate  (cytosol)
   Genes: OGK_RS08595
   MetaNetX MNXR68647

34. Phosphatidylglycerol synthase (n-C12:0), EC 2.7.8.5
   CDP-1,2-didodecanoylglycerol + Glycerol 3-phosphate → CMP + proton + Phosphatidylglycerophosphate (didodecanoyl, n-C12:0)  (cytosol)
   Genes: OGK_RS17340 or OGK_RS16450
   MetaNetX MNXR69692

35. glycerol-3-phosphate acyltransferase (C14:0), EC 2.3.1.15
   Glycerol 3-phosphate + Myristoyl-ACP (n-C14:0ACP) → 1-tetradecanoyl-sn-glycerol 3-phosphate + acyl carrier protein  (cytosol)
   Genes: OGK_RS12560 and OGK_RS11110
   MetaNetX MNXR69065

36. 1-tetradecanoyl-sn-glycerol 3-phosphate O-acyltransferase (n-C14:0), EC 2.3.1.51
   1-tetradecanoyl-sn-glycerol 3-phosphate + Myristoyl-ACP (n-C14:0ACP) → acyl carrier protein + 1,2-ditetradecanoyl-sn-glycerol 3-phosphate  (cytosol)
   Genes: OGK_RS13765
   MetaNetX MNXR81582

37. glycerol-3-phosphate acyltransferase (C14:1), EC 2.3.1.15
   Glycerol 3-phosphate + cis-tetradec-7-enoyl-[acyl-carrier protein] (n-C14:1) → 1-tetradec-7-enoyl-sn-glycerol 3-phosphate + acyl carrier protein  (cytosol)
   Genes: OGK_RS12560 and OGK_RS11110
   MetaNetX MNXR69066

38. 1-tetradec-7-enoyl-sn-glycerol 3-phosphate O-acyltransferase (n-C14:1), EC 2.3.1.51
   1-tetradec-7-enoyl-sn-glycerol 3-phosphate + cis-tetradec-7-enoyl-[acyl-carrier protein] (n-C14:1) → acyl carrier protein + 1,2-ditetradec-7-enoyl-sn-glycerol 3-phosphate  (cytosol)
   Genes: OGK_RS13765
   MetaNetX MNXR68313

39. CDP-diacylglycerol synthetase (n-C14:1), EC 2.7.7.41
   CTP + proton + 1,2-ditetradec-7-enoyl-sn-glycerol 3-phosphate → CDP-1,2-ditetradec-7-enoylglycerol + Diphosphate  (cytosol)
   Genes: OGK_RS08595
   MetaNetX MNXR68649

40. Phosphatidylglycerol synthase (n-C14:1), EC 2.7.8.5
   CDP-1,2-ditetradec-7-enoylglycerol + Glycerol 3-phosphate → CMP + proton + Phosphatidylglycerophosphate (ditetradec-7-enoyl, n-C14:1)  (cytosol)
   Genes: OGK_RS17340 or OGK_RS16450
   MetaNetX MNXR69694

41. glycerol-3-phosphate acyltransferase (C16:0), EC 2.3.1.15
   Glycerol 3-phosphate + Palmitoyl-ACP (n-C16:0ACP) → 1-hexadecanoyl-sn-glycerol 3-phosphate + acyl carrier protein  (cytosol)
   Genes: OGK_RS11110 and OGK_RS12560
   MetaNetX MNXR69067

42. palmitoyl-1-acylglycerol-3-phosphate O-acyltransferase, EC 2.3.1.51
   1-hexadecanoyl-sn-glycerol 3-phosphate + Palmitoyl-CoA (n-C16:0CoA) → Coenzyme A + 1,2-dihexadecanoyl-sn-glycerol 3-phosphate  (cytosol)
   Genes: OGK_RS13765
   MetaNetX MNXR94332

43. CDP-diacylglycerol synthetase (n-C16:0), EC 2.7.7.41
   CTP + proton + 1,2-dihexadecanoyl-sn-glycerol 3-phosphate → CDP-1,2-dihexadecanoylglycerol + Diphosphate  (cytosol)
   Genes: OGK_RS08595
   MetaNetX MNXR82153

44. Phosphatidylglycerol synthase (n-C16:0), EC 2.7.8.5
   CDP-1,2-dihexadecanoylglycerol + Glycerol 3-phosphate → CMP + proton + Phosphatidylglycerophosphate (dihexadecanoyl, n-C16:0)  (cytosol)
   Genes: OGK_RS17340 or OGK_RS16450
   MetaNetX MNXR69695

45. 1-hexadecanoyl-sn-glycerol 3-phosphate O-acyltransferase (n-C16:0), EC 2.3.1.51
   1-hexadecanoyl-sn-glycerol 3-phosphate + Palmitoyl-ACP (n-C16:0ACP) → acyl carrier protein + 1,2-dihexadecanoyl-sn-glycerol 3-phosphate  (cytosol)
   Genes: OGK_RS13765
   MetaNetX MNXR81583

46. glycerol-3-phosphate acyltransferase (C16:1), EC 2.3.1.15
   Glycerol 3-phosphate + cis-hexadec-9-enoyl-[acyl-carrier protein] (n-C16:1) → 1-hexadec-9-enoyl-sn-glycerol 3-phosphate + acyl carrier protein  (cytosol)
   Genes: OGK_RS12560 and OGK_RS11110
   MetaNetX MNXR82925

47. 1-hexadec-7-enoyl-sn-glycerol 3-phosphate O-acyltransferase (n-C16:1), EC 2.3.1.51
   1-hexadec-9-enoyl-sn-glycerol 3-phosphate + cis-hexadec-9-enoyl-[acyl-carrier protein] (n-C16:1) → acyl carrier protein + 1,2-dihexadec-9-enoyl-sn-glycerol 3-phosphate  (cytosol)
   Genes: OGK_RS13765
   MetaNetX MNXR81585

48. CDP-diacylglycerol synthetase (n-C16:1), EC 2.7.7.41
   CTP + proton + 1,2-dihexadec-9-enoyl-sn-glycerol 3-phosphate → CDP-1,2-dihexadec-9-enoylglycerol + Diphosphate  (cytosol)
   Genes: OGK_RS08595
   MetaNetX MNXR68652

49. Phosphatidylglycerol synthase (n-C16:1), EC 2.7.8.5
   CDP-1,2-dihexadec-9-enoylglycerol + Glycerol 3-phosphate → CMP + proton + Phosphatidylglycerophosphate (dihexadec-9-enoyl, n-C16:1)  (cytosol)
   Genes: OGK_RS17340 or OGK_RS16450
   MetaNetX MNXR69697

50. glycerol-3-phosphate acyltransferase (C18:0), EC 2.3.1.15
   Glycerol 3-phosphate + Octadecanoyl-ACP (n-C18:0ACP) → 1-octadecanoyl-sn-glycerol 3-phosphate + acyl carrier protein  (cytosol)
   Genes: OGK_RS12560 and OGK_RS11110
   MetaNetX MNXR82926

51. 1-octadecanoyl-sn-glycerol 3-phosphate O-acyltransferase (n-C18:0), EC 2.3.1.51
   1-octadecanoyl-sn-glycerol 3-phosphate + Octadecanoyl-ACP (n-C18:0ACP) → acyl carrier protein + 1,2-dioctadecanoyl-sn-glycerol 3-phosphate  (cytosol)
   Genes: OGK_RS13765
   MetaNetX MNXR81586

52. glycerol-3-phosphate acyltransferase (C18:1), EC 2.3.1.15
   Glycerol 3-phosphate + cis-octadec-11-enoyl-[acyl-carrier protein] (n-C18:1) → 1-octadec-11-enoyl-sn-glycerol 3-phosphate + acyl carrier protein  (cytosol)
   Genes: OGK_RS11110 and OGK_RS12560
   MetaNetX MNXR82928

53. 1-octadec-7-enoyl-sn-glycerol 3-phosphate O-acyltransferase (n-C18:1), EC 2.3.1.51
   1-octadec-11-enoyl-sn-glycerol 3-phosphate + cis-octadec-11-enoyl-[acyl-carrier protein] (n-C18:1) → acyl carrier protein + 1,2-dioctadec-11-enoyl-sn-glycerol 3-phosphate  (cytosol)
   Genes: OGK_RS13765
   MetaNetX MNXR81588

54. CDP-diacylglycerol synthetase (n-C18:1), EC 2.7.7.41
   CTP + proton + 1,2-dioctadec-11-enoyl-sn-glycerol 3-phosphate → CDP-1,2-dioctadec-11-enoylglycerol + Diphosphate  (cytosol)
   Genes: OGK_RS08595
   MetaNetX MNXR68654

55. Phosphatidylglycerol synthase (n-C18:1), EC 2.7.8.5
   CDP-1,2-dioctadec-11-enoylglycerol + Glycerol 3-phosphate → CMP + proton + Phosphatidylglycerophosphate (dioctadec-11-enoyl, n-C18:1)  (cytosol)
   Genes: OGK_RS16450 or OGK_RS17340
   MetaNetX MNXR69699

56. anteisopentadecanoyl-glycerol-3-phosphate O-acyltransferase, EC 2.3.1.15
   fa4coa,Anteiso-C15:0 CoA Anteisopentadecanoyl-CoA + Glycerol 3-phosphate + proton → 1-anteisopentadecanoyl-sn-glycerol 3-phosphate (12-methyl-tetradecanoyl, anteiso-C15) + Coenzyme A  (cytosol)
   Genes: OGK_RS12560 and OGK_RS11110
   MetaNetX MNXR28666

57. anteisopentadecanoyl-1-acylglycerol-3-phosphate O-acyltransferase, EC 2.3.1.51
   1-anteisopentadecanoyl-sn-glycerol 3-phosphate (12-methyl-tetradecanoyl, anteiso-C15) + fa4coa,Anteiso-C15:0 CoA Anteisopentadecanoyl-CoA → Coenzyme A + proton + 1,2-dianteisopentadecanoyl-sn-glycerol 3-phosphate (12-methyl-tetradecanoyl, anteiso-C15)  (cytosol)
   Genes: OGK_RS13765
   MetaNetX MNXR28675

58. anteisopentadecanoyl-phosphatidate cytidylyltransferase, EC 2.7.7.41
   CTP + proton + 1,2-dianteisopentadecanoyl-sn-glycerol 3-phosphate (12-methyl-tetradecanoyl, anteiso-C15) → CDP-1,2-dianteisopentadecanoylglycerol (12-methyl-tetradecanoyl, anteiso-C15) + Diphosphate  (cytosol)
   Genes: OGK_RS08595
   MetaNetX MNXR80505

59. anteisopentadecanoyl-CDPdiacylglycerolsn-glycerol-3-phosphate 3-phosphatidyltransferase, EC 2.7.8.5
   CDP-1,2-dianteisopentadecanoylglycerol (12-methyl-tetradecanoyl, anteiso-C15) + Glycerol 3-phosphate → CMP + proton + Phosphatidylglycerophosphate (12-methyl-tetradecanoyl, anteiso-C15)  (cytosol)
   Genes: OGK_RS17340 or OGK_RS16450
   MetaNetX MNXR28720

60. anteisoheptadecanoyl-glycerol-3-phosphate O-acyltransferase, EC 2.3.1.15
   fa12coa,Anteiso-C17:0 CoA Anteisoheptadecanoyl-CoA + Glycerol 3-phosphate → 1-anteisoheptadecanoyl-sn-glycerol 3-phosphate (14-methyl-hexadecanoyl, anteiso-C17) + Coenzyme A  (cytosol)
   Genes: OGK_RS11110 and OGK_RS12560
   MetaNetX MNXR28663

61. anteisoheptadecanoyl-1-acylglycerol-3-phosphate O-acyltransferase, EC 2.3.1.51
   1-anteisoheptadecanoyl-sn-glycerol 3-phosphate (14-methyl-hexadecanoyl, anteiso-C17) + fa12coa,Anteiso-C17:0 CoA Anteisoheptadecanoyl-CoA → Coenzyme A + 1,2-dianteisoheptadecanoyl-sn-glycerol 3-phosphate (14-methyl-hexadecanoyl, anteiso-C17)  (cytosol)
   Genes: OGK_RS13765
   MetaNetX MNXR28671

62. anteisoheptadecanoyl-phosphatidate cytidylyltransferase, EC 2.7.7.41
   CTP + proton + 1,2-dianteisoheptadecanoyl-sn-glycerol 3-phosphate (14-methyl-hexadecanoyl, anteiso-C17) → CDP-1,2-dianteisoheptadecanoylglycerol (14-methyl-hexadecanoyl, anteiso-C17) + Diphosphate  (cytosol)
   Genes: OGK_RS08595
   MetaNetX MNXR80502

63. anteisoheptadecanoyl-CDPdiacylglycerolsn-glycerol-3-phosphate 3-phosphatidyltransferase, EC 2.7.8.5
   CDP-1,2-dianteisoheptadecanoylglycerol (14-methyl-hexadecanoyl, anteiso-C17) + Glycerol 3-phosphate → CMP + proton + Phosphatidylglycerophosphate (14-methyl-hexadecanoyl, anteiso-C17)  (cytosol)
   Genes: OGK_RS16450 or OGK_RS17340
   MetaNetX MNXR28717

64. anteisoheptadecanoyl-Phosphatidylglycerophosphate phosphohydrolase, EC 3.1.3.27
   Water + Phosphatidylglycerophosphate (14-methyl-hexadecanoyl, anteiso-C17) → Phosphatidylglycerol (14-methyl-hexadecanoyl, anteiso-C17) + hydrogenphosphate  (cytosol)
   MetaNetX MNXR28723

65. anteisoheptadecanoyl-CDPdiacylglycerol-serine O-phosphatidyltransferase, EC 2.7.8.8
   CDP-1,2-dianteisoheptadecanoylglycerol (14-methyl-hexadecanoyl, anteiso-C17) + L-serine → CMP + proton + Phosphatidylserine (14-methyl-hexadecanoyl, anteiso-C17)  (cytosol)
   MetaNetX MNXR28684

66. anteisoheptadecanoyl-phosphatidylserine decarboxylase, EC 4.1.1.65
   proton + Phosphatidylserine (14-methyl-hexadecanoyl, anteiso-C17) → Carbon dioxide + Phosphatidylethanolamine (14-methyl-hexadecanoyl, anteiso-C17)  (cytosol)
   MetaNetX MNXR28690

67. anteisoheptadecanoyl-phosphatidic acid phosphatase, EC 3.1.3.4
   Water + 1,2-dianteisoheptadecanoyl-sn-glycerol 3-phosphate (14-methyl-hexadecanoyl, anteiso-C17) → 1,2-Dianteisoheptadecanoyl-sn-glycerol + hydrogenphosphate  (cytosol)
   MetaNetX MNXR28696

68. anteisoheptadecanoyl-UDP-glucosyltransferase (monoglucosyl)
   1,2-Dianteisoheptadecanoyl-sn-glycerol + UDPglucose ⇌ proton + Monoglucosyl-1,2 dianteisoheptadecanoylglycerol + UDP  (cytosol)
   MetaNetX MNXR80529

69. anteisoheptadecanoyl-UDP-glucosyltransferase (diglucosyl)
   Monoglucosyl-1,2 dianteisoheptadecanoylglycerol + UDPglucose ⇌ Diglucosyl-1,2 dianteisoheptadecanoylglycerol + proton + UDP  (cytosol)
   MetaNetX MNXR80520

70. anteisoheptadecanoyl-Diacylglycerol kinase, EC 2.7.1.107
   1,2-Dianteisoheptadecanoyl-sn-glycerol + ATP → ADP + proton + 1,2-dianteisoheptadecanoyl-sn-glycerol 3-phosphate (14-methyl-hexadecanoyl, anteiso-C17)  (cytosol)
   Genes: OGK_RS07870
   MetaNetX MNXR28711

71. isotetradecanoyl-glycerol-3-phosphate O-acyltransferase, EC 2.3.1.15
   Glycerol 3-phosphate + proton + fa1coa,Iso-C14:0 CoA Isotetradecanoyl-CoA → 1-isotetradecanoyl-sn-glycerol 3-phosphate (12-methyl-tridecanoyl, iso-C14) + Coenzyme A  (cytosol)
   Genes: OGK_RS12560 and OGK_RS11110
   MetaNetX MNXR28664

72. isotetradecanoyl-1-acylglycerol-3-phosphate O-acyltransferase, EC 2.3.1.51
   1-isotetradecanoyl-sn-glycerol 3-phosphate (12-methyl-tridecanoyl, iso-C14) + fa1coa,Iso-C14:0 CoA Isotetradecanoyl-CoA → Coenzyme A + proton + 1,2-diisotetradecanoyl-sn-glycerol 3-phosphate (12-methyl-tridecanoyl, iso-C14)  (cytosol)
   Genes: OGK_RS13765
   MetaNetX MNXR28673

73. isotetradecanoyl-phosphatidate cytidylyltransferase, EC 2.7.7.41
   CTP + proton + 1,2-diisotetradecanoyl-sn-glycerol 3-phosphate (12-methyl-tridecanoyl, iso-C14) → CDP-1,2-diisotetradecanoylglycerol (12-methyl-tridecanoyl, iso-C14) + Diphosphate  (cytosol)
   Genes: OGK_RS08595
   MetaNetX MNXR80503

74. isotetradecanoyl-CDPdiacylglycerolsn-glycerol-3-phosphate 3-phosphatidyltransferase, EC 2.7.8.5
   CDP-1,2-diisotetradecanoylglycerol (12-methyl-tridecanoyl, iso-C14) + Glycerol 3-phosphate → CMP + proton + Phosphatidylglycerophosphate (12-methyltridecanoyl, iso-C14)  (cytosol)
   Genes: OGK_RS16450 or OGK_RS17340
   MetaNetX MNXR28718

75. isopentadecanoyl-glycerol-3-phosphate O-acyltransferase, EC 2.3.1.15
   Glycerol 3-phosphate + proton + fa3coa,Iso-C15:0 CoA Isopentadecanoyl-CoA → 1-isopentadecanoyl-sn-glycerol 3-phosphate (13-methyl-tetradecanoyl, iso-C15) + Coenzyme A  (cytosol)
   Genes: OGK_RS12560 and OGK_RS11110
   MetaNetX MNXR28665

76. isopentadecanoyl-1-acylglycerol-3-phosphate O-acyltransferase, EC 2.3.1.51
   1-isopentadecanoyl-sn-glycerol 3-phosphate (13-methyl-tetradecanoyl, iso-C15) + fa3coa,Iso-C15:0 CoA Isopentadecanoyl-CoA → Coenzyme A + proton + 1,2-diisopentadecanoyl-sn-glycerol 3-phosphate (13-methyl-tetradecanoyl, iso-C15)  (cytosol)
   Genes: OGK_RS13765
   MetaNetX MNXR28674

77. isopentadecanoyl-phosphatidate cytidylyltransferase, EC 2.7.7.41
   CTP + proton + 1,2-diisopentadecanoyl-sn-glycerol 3-phosphate (13-methyl-tetradecanoyl, iso-C15) → CDP-1,2-diisopentadecanoylglycerol (13-methyl-tetradecanoyl, iso-C15) + Diphosphate  (cytosol)
   Genes: OGK_RS08595
   MetaNetX MNXR80504

78. isopentadecanoyl-CDPdiacylglycerolsn-glycerol-3-phosphate 3-phosphatidyltransferase, EC 2.7.8.5
   CDP-1,2-diisopentadecanoylglycerol (13-methyl-tetradecanoyl, iso-C15) + Glycerol 3-phosphate → CMP + proton + Phosphatidylglycerophosphate (13-methyltetradecanoyl, iso-C15)  (cytosol)
   Genes: OGK_RS17340 or OGK_RS16450
   MetaNetX MNXR28719

79. isohexadecanoyl-glycerol-3-phosphate O-acyltransferase, EC 2.3.1.15
   Glycerol 3-phosphate + proton + fa6coa,Iso-C16:0 CoA Isohexadecanoyl-CoA → 1-isohexadecanoyl-sn-glycerol 3-phosphate (14-methyl-pentadecanoyl, iso-C16) + Coenzyme A  (cytosol)
   Genes: OGK_RS12560 and OGK_RS11110
   MetaNetX MNXR28667

80. isohexadecanoyl-1-acylglycerol-3-phosphate O-acyltransferase, EC 2.3.1.51
   1-isohexadecanoyl-sn-glycerol 3-phosphate (14-methyl-pentadecanoyl, iso-C16) + fa6coa,Iso-C16:0 CoA Isohexadecanoyl-CoA → Coenzyme A + proton + 1,2-diisohexadecanoyl-sn-glycerol 3-phosphate (14-methyl-pentadecanoyl, iso-C16)  (cytosol)
   Genes: OGK_RS13765
   MetaNetX MNXR28676

81. isohexadecanoyl-phosphatidate cytidylyltransferase, EC 2.7.7.41
   CTP + proton + 1,2-diisohexadecanoyl-sn-glycerol 3-phosphate (14-methyl-pentadecanoyl, iso-C16) → CDP-1,2-diisohexadecanoylglycerol (14-methyl-pentadecanoyl, iso-C16) + Diphosphate  (cytosol)
   Genes: OGK_RS08595
   MetaNetX MNXR80506

82. isohexadecanoyl-CDPdiacylglycerolsn-glycerol-3-phosphate 3-phosphatidyltransferase, EC 2.7.8.5
   CDP-1,2-diisohexadecanoylglycerol (14-methyl-pentadecanoyl, iso-C16) + Glycerol 3-phosphate → CMP + proton + Phosphatidylglycerophosphate (14-methylpentadecanoyl, iso-C16)  (cytosol)
   Genes: OGK_RS17340 or OGK_RS16450
   MetaNetX MNXR28721

83. isoheptadecanoyl-glycerol-3-phosphate O-acyltransferase, EC 2.3.1.15
   Glycerol 3-phosphate + fa11coa, Iso-C17:0 CoA Isoheptadecanoyl-CoA → 1-isoheptadecanoyl-sn-glycerol 3-phosphate (15-methyl-hexadecanoyl, iso-C17) + Coenzyme A  (cytosol)
   Genes: OGK_RS12560 and OGK_RS11110
   MetaNetX MNXR28662

84. isoheptadecanoyl-1-acylglycerol-3-phosphate O-acyltransferase, EC 2.3.1.51
   1-isoheptadecanoyl-sn-glycerol 3-phosphate (15-methyl-hexadecanoyl, iso-C17) + fa11coa, Iso-C17:0 CoA Isoheptadecanoyl-CoA → Coenzyme A + 1,2-diisoheptadecanoyl-sn-glycerol 3-phosphate (15-methyl-hexadecanoyl, iso-C17)  (cytosol)
   Genes: OGK_RS13765
   MetaNetX MNXR28672

85. isoheptadecanoyl-phosphatidate cytidylyltransferase, EC 2.7.7.41
   CTP + proton + 1,2-diisoheptadecanoyl-sn-glycerol 3-phosphate (15-methyl-hexadecanoyl, iso-C17) → CDP-1,2-diisoheptadecanoylglycerol (15-methyl-hexadecanoyl, iso-C17) + Diphosphate  (cytosol)
   Genes: OGK_RS08595
   MetaNetX MNXR80501

86. isoheptadecanoyl-CDPdiacylglycerolsn-glycerol-3-phosphate 3-phosphatidyltransferase, EC 2.7.8.5
   CDP-1,2-diisoheptadecanoylglycerol (15-methyl-hexadecanoyl, iso-C17) + Glycerol 3-phosphate → CMP + proton + Phosphatidylglycerophosphate (15-methyl-hexadecanoyl, iso-C17)  (cytosol)
   Genes: OGK_RS16450 or OGK_RS17340
   MetaNetX MNXR28716

87. isoheptadecanoyl-Phosphatidylglycerophosphate phosphohydrolase, EC 3.1.3.27
   Water + Phosphatidylglycerophosphate (15-methyl-hexadecanoyl, iso-C17) → Phosphatidylglycerol (15-methyl-hexadecanoyl, iso-C17) + hydrogenphosphate  (cytosol)
   MetaNetX MNXR28722

88. isoheptadecanoyl-CDPdiacylglycerol-serine O-phosphatidyltransferase, EC 2.7.8.8
   CDP-1,2-diisoheptadecanoylglycerol (15-methyl-hexadecanoyl, iso-C17) + L-serine → CMP + proton + Phosphatidylserine (15-methyl-hexadecanoyl, iso-C17)  (cytosol)
   MetaNetX MNXR28683

89. isoheptadecanoyl-phosphatidylserine decarboxylase, EC 4.1.1.65
   proton + Phosphatidylserine (15-methyl-hexadecanoyl, iso-C17) → Carbon dioxide + Phosphatidylethanolamine (15-methyl-hexadecanoyl, iso-C17)  (cytosol)
   MetaNetX MNXR28689

90. isoheptadecanoyl-phosphatidic acid phosphatase, EC 3.1.3.4
   Water + 1,2-diisoheptadecanoyl-sn-glycerol 3-phosphate (15-methyl-hexadecanoyl, iso-C17) → 1,2-Diisoheptadecanoyl-sn-glycerol + hydrogenphosphate  (cytosol)
   MetaNetX MNXR28695

91. isoheptadecanoyl-Diacylglycerol kinase, EC 2.7.1.107
   1,2-Diisoheptadecanoyl-sn-glycerol + ATP → ADP + proton + 1,2-diisoheptadecanoyl-sn-glycerol 3-phosphate (15-methyl-hexadecanoyl, iso-C17)  (cytosol)
   Genes: OGK_RS07870
   MetaNetX MNXR28710

92. glycerol-3-phosphate cytidylyltransferase, EC 2.7.7.39
   CTP + Glycerol 3-phosphate + proton → CDPglycerol + Diphosphate  (cytosol)
   MetaNetX MNXR99874

93. Glycerol-3-Phosphate Dehydrogenase (NAD), EC 1.1.1.94
   Glycerol 3-phosphate + Nicotinamide adenine dinucleotide ⇌ Dihydroxyacetone phosphate + proton + Nicotinamide adenine dinucleotide - reduced  (cytosol)
   Genes: OGK_RS07725 or OGK_RS14780
   MetaNetX MNXR2438

94. glycerol-3-phosphate dehydrogenase (NADP), EC 1.1.1.94
   Glycerol 3-phosphate + Nicotinamide adenine dinucleotide phosphate → Dihydroxyacetone phosphate + proton + Nicotinamide adenine dinucleotide phosphate - reduced  (cytosol)
   Genes: OGK_RS14780 or OGK_RS07725
   Rhea 11099; KEGG R00844; MetaNetX MNXR99877

95. glycerol 3 phosphate oxidase, EC 1.1.3.21
   Glycerol 3-phosphate + O2 → Dihydroxyacetone phosphate + Hydrogen peroxide  (cytosol)
   Genes: OGK_RS17355
   MetaNetX MNXR14674

96. Phosphatidylserine syntase (n-C18:0), EC 2.7.8.8
   CDP-1,2-dioctadecanoylglycerol + L-serine → CMP + proton + phosphatidylserine (dioctadecanoyl, n-C18:0)  (cytosol)
   MetaNetX MNXR69817

97. Phosphatidylserine decarboxylase (n-C18:0), EC 4.1.1.65
   proton + phosphatidylserine (dioctadecanoyl, n-C18:0) → Carbon dioxide + phosphatidylethanolamine (dioctadecanoyl, n-C18:0)  (cytosol)
   MetaNetX MNXR69806

98. apolipoprotein N acyl transferase, EC 2.3.1.-
   Acetyl-CoA + Water + 2,3,4,5-Tetrahydrodipicolinate ⇌ N Acetyl L 2 amino 6 oxopimelate + Coenzyme A  (cytosol)
   Genes: 1138886.3.15.peg
   MetaNetX MNXR7835

99. diacylglycerol kinase (n-C12:0), EC 2.7.1.107
   1,2-Diacyl-sn-glycerol (didodecanoyl, n-C12:0) + ATP → ADP + proton + 1,2-didodecanoyl-sn-glycerol 3-phosphate  (cytosol)
   Genes: OGK_RS07870
   MetaNetX MNXR94179

100. diacylglycerol kinase (n-C14:0), EC 2.7.1.107
   1,2-Diacyl-sn-glycerol (ditetradecanoyl, n-C14:0) + ATP → ADP + proton + 1,2-ditetradecanoyl-sn-glycerol 3-phosphate  (cytosol)
   Genes: OGK_RS07870
   MetaNetX MNXR94180

101. diacylglycerol kinase (n-C14:1), EC 2.7.1.107
   1,2-Diacyl-sn-glycerol (ditetradec-7-enoyl, n-C14:1) + ATP → ADP + proton + 1,2-ditetradec-7-enoyl-sn-glycerol 3-phosphate  (cytosol)
   Genes: OGK_RS07870
   MetaNetX MNXR94181

102. diacylglycerol kinase (n-C16:0), EC 2.7.1.107
   1,2-Diacyl-sn-glycerol (dihexadecanoyl, n-C16:0) + ATP → ADP + proton + 1,2-dihexadecanoyl-sn-glycerol 3-phosphate  (cytosol)
   Genes: OGK_RS07870
   MetaNetX MNXR82117

103. diacylglycerol kinase (n-C16:1), EC 2.7.1.107
   1,2-Diacyl-sn-glycerol (dihexadec-9-enoyl, n-C16:1) + ATP → ADP + proton + 1,2-dihexadec-9-enoyl-sn-glycerol 3-phosphate  (cytosol)
   Genes: OGK_RS07870
   MetaNetX MNXR94182

104. diacylglycerol kinase (n-C18:0), EC 2.7.1.107
   1,2-Diacyl-sn-glycerol (dioctadecanoyl, n-C18:0) + ATP → ADP + proton + 1,2-dioctadecanoyl-sn-glycerol 3-phosphate  (cytosol)
   Genes: OGK_RS07870
   MetaNetX MNXR94183

105. diacylglycerol kinase (n-C18:1), EC 2.7.1.107
   1,2-Diacyl-sn-glycerol (dioctadec-11-enoyl, n-C18:1) + ATP → ADP + proton + 1,2-dioctadec-11-enoyl-sn-glycerol 3-phosphate  (cytosol)
   Genes: OGK_RS07870
   MetaNetX MNXR94184

106. Glycerophosphodiester Phosphodiesterase (Glycerophosphocholine), EC 3.1.4.2, 3.1.4.46
   sn-Glycero-3-phosphocholine + Water → Choline + Glycerol 3-phosphate + proton  (cytosol)
   Genes: OGK_RS08365 or OGK_RS16040
   Rhea 16064; KEGG R01030; MetaNetX MNXR100410

107. Glycerophosphodiester phosphodiesterase (Glycerophosphoethanolamine), EC 3.1.4.46
   sn-Glycero-3-phosphoethanolamine + Water → Ethanolamine + Glycerol 3-phosphate + proton  (cytosol)
   Genes: OGK_RS08365 or OGK_RS16040
   MetaNetX MNXR2803

108. Glycerophosphodiester phosphodiesterase (Glycerophosphoglycerol), EC 3.1.4.46
   Glycerophosphoglycerol + Water → Glycerol 3-phosphate + Glycerol + proton  (cytosol)
   Genes: OGK_RS08365 or OGK_RS16040
   MetaNetX MNXR69183

109. anteisopentadecanoyl-Diacylglycerol kinase, EC 2.7.1.107
   1,2-Dianteisopentadecanoyl-sn-glycerol + ATP → ADP + proton + 1,2-dianteisopentadecanoyl-sn-glycerol 3-phosphate (12-methyl-tetradecanoyl, anteiso-C15)  (cytosol)
   Genes: OGK_RS07870
   MetaNetX MNXR28714

110. isohexadecanoyl-Diacylglycerol kinase, EC 2.7.1.107
   1,2-Diisohexadecanoyl-sn-glycerol + ATP → ADP + proton + 1,2-diisohexadecanoyl-sn-glycerol 3-phosphate (14-methyl-pentadecanoyl, iso-C16)  (cytosol)
   Genes: OGK_RS07870
   MetaNetX MNXR28715

111. isopentadecanoyl-Diacylglycerol kinase, EC 2.7.1.107
   1,2-Diisopentadecanoyl-sn-glycerol + ATP → ADP + proton + 1,2-diisopentadecanoyl-sn-glycerol 3-phosphate (13-methyl-tetradecanoyl, iso-C15)  (cytosol)
   Genes: OGK_RS07870
   MetaNetX MNXR28713

112. isotetradecanoyl-Diacylglycerol kinase, EC 2.7.1.107
   1,2-Diisotetradecanoyl-sn-glycerol + ATP → ADP + proton + 1,2-diisotetradecanoyl-sn-glycerol 3-phosphate (12-methyl-tridecanoyl, iso-C14)  (cytosol)
   Genes: OGK_RS07870
   MetaNetX MNXR28712

Genes: OGK_RS15130, OGK_RS13765, 1138886.3.15.peg, OGK_RS07650, OGK_RS11465, OGK_RS07870, OGK_RS08595, OGK_RS11110, OGK_RS12560, OGK_RS07725, OGK_RS14780, OGK_RS17355, OGK_RS14575, OGK_RS17360, OGK_RS08365, OGK_RS16040, OGK_RS17340, OGK_RS16450

Subsystem: Glycerophospholipid metabolism